AGORA2 Staphylococcus aureus subsp aureus A017934 97: Pyrimidine catabolism
Organism: Staphylococcus aureus subsp aureus A017934 97
10 reactions and 4 genes.

1. DCMP Deaminase, EC 3.5.4.12
   dCMP + Water + proton <-> dUMP + Ammonium  (cytosol)
   Genes: SHAG_RS10900
   Rhea 22927; KEGG R01663; MetaNetX MNXR97185

2. 5-Nucleotidase (dUMP), EC 3.1.3.5, 3.1.3.89
   dUMP + Water -> Deoxyuridine + hydrogenphosphate  (cytosol)
   Genes: SHAG_RS16740
   Rhea 29358; KEGG R02102; MetaNetX MNXR102028

3. 5-Nucleotidase (UMP), EC 3.1.3.5
   Water + UMP -> hydrogenphosphate + Uridine  (cytosol)
   Genes: SHAG_RS16740
   Rhea 29362; KEGG R00963; MetaNetX MNXR102032

4. Pyrimidine-Nucleoside Phosphorylase (Uracil), EC 2.4.2.2, 2.4.2.3
   hydrogenphosphate + Uridine <-> alpha-D-Ribose 1-phosphate + uracil  (cytosol)
   Genes: SHAG_RS13815
   Rhea 24391; KEGG R01876; MetaNetX MNXR103377

5. pyrimidine nucleoside phosphorylase cytosine, EC 2.4.2.2
   cytosine + alpha-D-Ribose 1-phosphate <-> Cytidine + hydrogenphosphate  (cytosol)
   Genes: SHAG_RS13815
   MetaNetX MNXR4547

6. Cytidine Deaminase, EC 3.5.4.5
   Cytidine + Water + proton -> Ammonium + Uridine  (cytosol)
   Genes: SHAG_RS10800
   Rhea 16072; KEGG R01878; MetaNetX MNXR97039

7. 5-Nucleotidase (dCMP), EC 3.1.3.5, 3.1.3.89
   dCMP + Water -> Deoxycytidine + hydrogenphosphate  (cytosol)
   Genes: SHAG_RS16740
   Rhea 29366; KEGG R01664; MetaNetX MNXR102033

8. Deoxycytidine Deaminase, EC 3.5.4.5
   Deoxycytidine + Water + proton -> Deoxyuridine + Ammonium  (cytosol)
   Genes: SHAG_RS10800
   Rhea 13436; KEGG R02485; MetaNetX MNXR97207

9. 5-Nucleotidase (CMP), EC 3.1.3.5, 3.1.3.91
   CMP + Water -> Cytidine + hydrogenphosphate  (cytosol)
   Genes: SHAG_RS16740
   Rhea 29370; KEGG R00511; MetaNetX MNXR102034

10. 5-Nucleotidase (dTMP), EC 3.1.3.35, 3.1.3.5, 3.1.3.89
   dTMP + Water -> hydrogenphosphate + Thymidine  (cytosol)
   Genes: SHAG_RS16740
   Rhea 11083; KEGG R01569; MetaNetX MNXR102035

Genes: SHAG_RS10800, SHAG_RS10900, SHAG_RS16740, SHAG_RS13815